# Microbial metabolism in diverse environments - Pseudarthrobacter sp. NIBRBAC000502771 (part 2 of 2)
KEGG pathway psni01120
Organism: Pseudarthrobacter sp. NIBRBAC000502771 (Prokaryotes > Bacteria > Actinomycetota > Pseudarthrobacter)
Projected from a reference pathway through KEGG orthologs, so not all of it need apply to this organism.

[Further reactions]
  cis-1,2-Dihydroxy-4-methylcyclohexa-3,5-diene-1-carboxylate <=> 4-Methylcatechol. cis-1,2-Dihydroxy-4-methylcyclohexa-3,5-diene-1-carboxylate + NADP+ <=> 4-Methylcatechol + CO2 + NADPH + H+ (R05293, EC 1.3.1.67). Catalysed by dihydroxycyclohexadiene carboxylate dehydrogenase: NIBR502771_06640.
  Benzene-1,2,4-triol <=> 2-Maleylacetate. Benzene-1,2,4-triol + Oxygen <=> 2-Maleylacetate (R03891, EC 1.13.11.37). Catalysed by hydroxyquinol 1,2-dioxygenase: NIBR502771_15875.
  Benzene-1,2,4-triol <=> 3-Hydroxy-cis,cis-muconate. Benzene-1,2,4-triol + Oxygen <=> 3-Hydroxy-cis,cis-muconate (R04061, EC 1.13.11.37). Catalysed by hydroxyquinol 1,2-dioxygenase: NIBR502771_15875.
  2,5-Dihydroxybenzoate <=> Maleylpyruvate. 2,5-Dihydroxybenzoate + Oxygen <=> Maleylpyruvate (R02656, EC 1.13.11.4). Catalysed by gentisate 1,2-dioxygenase: NIBR502771_01570.
  Maleylpyruvate <=> 3-Fumarylpyruvate (R03868, EC 5.2.1.4). Catalysed by maleylpyruvate isomerase: NIBR502771_01580, NIBR502771_06670, NIBR502771_18155.
  3-Fumarylpyruvate <=> Fumarate + Pyruvate. 3-Fumarylpyruvate + H2O <=> Fumarate + Pyruvate (R01085, EC 3.7.1.5). Catalysed by acylpyruvate hydrolase: NIBR502771_01575.
  Phenol <=> Catechol. Phenol + Oxygen + NADPH + H+ <=> Catechol + NADP+ + H2O (R00815, EC 1.14.13.7). Catalysed by phenol 2-monooxygenase (NADPH): NIBR502771_07025.
  3,4-Dihydroxybenzoate <=> 3-Carboxy-cis,cis-muconate. 3,4-Dihydroxybenzoate + Oxygen <=> 3-Carboxy-cis,cis-muconate (R01631, EC 1.13.11.3). Catalysed by protocatechuate 3,4-dioxygenase, alpha subunit: pcaG (NIBR502771_05785); protocatechuate 3,4-dioxygenase, beta subunit: pcaH (NIBR502771_05780).
  Formate <=> CO2. Formate + NAD+ <=> H+ + CO2 + NADH (R00519, EC 1.17.1.9). Catalysed by formate dehydrogenase major subunit: NIBR502771_15675; formate dehydrogenase iron-sulfur subunit: NIBR502771_15670.
  4-Hydroxybenzoate <=> 3,4-Dihydroxybenzoate. 4-Hydroxybenzoate + Oxygen + NADPH + H+ <=> 3,4-Dihydroxybenzoate + NADP+ + H2O (R01298, EC 1.14.13.2). Catalysed by p-hydroxybenzoate 3-monooxygenase: NIBR502771_05875.
  3-Hydroxybenzoate <=> 2,5-Dihydroxybenzoate. 3-Hydroxybenzoate + Oxygen + NADH + H+ <=> 2,5-Dihydroxybenzoate + NAD+ + H2O (R02589, EC 1.14.13.24). Catalysed by 3-hydroxybenzoate 6-monooxygenase: NIBR502771_01555.
  Benzoate <=> (1R,6S)-1,6-Dihydroxycyclohexa-2,4-diene-1-carboxylate. Benzoate + NADPH + H+ + Oxygen <=> (1R,6S)-1,6-Dihydroxycyclohexa-2,4-diene-1-carboxylate + NADP+ (R05622, EC 1.14.12.10). Catalysed by benzoate/toluate 1,2-dioxygenase subunit alpha: benA; benzoate/toluate 1,2-dioxygenase subunit beta: benB; benzoate/toluate 1,2-dioxygenase reductase component: NIBR502771_06635.
  2,3-Dihydroxytoluene <=> 2-Hydroxy-6-keto-2,4-heptadienoate. 2,3-Dihydroxytoluene + Oxygen <=> 2-Hydroxy-6-keto-2,4-heptadienoate (R04089, EC 1.13.11.2). Catalysed by catechol 2,3-dioxygenase: NIBR502771_04375; catechol 2,3-dioxygenase: NIBR502771_13230.
  Formaldehyde <=> Formate. Formaldehyde + NAD+ + H2O <=> Formate + NADH + H+ (R00604, EC 1.2.1.46). Catalysed by glutathione-independent formaldehyde dehydrogenase: fdhA (NIBR502771_00265).
  Methylamine <=> N-Methyl-L-glutamate. Methylamine + L-Glutamate <=> Ammonia + N-Methyl-L-glutamate (R01586, EC 2.1.1.21). Catalysed by methylamine---glutamate N-methyltransferase subunit A: NIBR502771_07150; methylamine---glutamate N-methyltransferase subunit B: NIBR502771_07155; methylamine---glutamate N-methyltransferase subunit C: NIBR502771_07160.
  3-Cresol <=> 2,3-Dihydroxytoluene. 3-Cresol + Oxygen + NADPH + H+ <=> 2,3-Dihydroxytoluene + NADP+ + H2O (R03566, EC 1.14.13.7). Catalysed by phenol 2-monooxygenase (NADPH): NIBR502771_07025.
  3-Hydroxybenzaldehyde <=> 3-Hydroxybenzoate. 3-Hydroxybenzaldehyde + NAD+ + H2O <=> 3-Hydroxybenzoate + NADH + H+ (R07667, EC 1.2.1.28). Catalysed by benzaldehyde dehydrogenase (NAD): NIBR502771_19245.
  4-Hydroxybenzaldehyde <=> 4-Hydroxybenzoate. 4-Hydroxybenzaldehyde + NAD+ + H2O <=> 4-Hydroxybenzoate + NADH + H+ (R01293, EC 1.2.1.28). Catalysed by benzaldehyde dehydrogenase (NAD): NIBR502771_19245.
  D-Gluconic acid <=> 6-Phospho-D-gluconate. ATP + D-Gluconic acid <=> ADP + 6-Phospho-D-gluconate (R01737, EC 2.7.1.12). Catalysed by gluconokinase: NIBR502771_20105.
  L-Aspartate 4-semialdehyde <=> (2S,4S)-4-Hydroxy-2,3,4,5-tetrahydrodipicolinate. L-Aspartate 4-semialdehyde + Pyruvate <=> (2S,4S)-4-Hydroxy-2,3,4,5-tetrahydrodipicolinate + H2O (R10147, EC 4.3.3.7). Catalysed by 4-hydroxy-tetrahydrodipicolinate synthase: NIBR502771_07710, dapA (NIBR502771_18405).
  2-Oxohept-3-enedioate <=> 2,4-Dihydroxyhept-2-enedioate. 2-Oxohept-3-enedioate + H2O <=> 2,4-Dihydroxyhept-2-enedioate (R04132, EC 4.2.1.-). Catalysed by 2-oxo-hept-3-ene-1,7-dioate hydratase: hpaH (NIBR502771_07000).
  3-Oxopimeloyl-CoA <=> Glutaryl-CoA. 3-Oxopimeloyl-CoA + CoA <=> Glutaryl-CoA + Acetyl-CoA (R05586, EC 2.3.1.16). Catalysed by acetyl-CoA acyltransferase: NIBR502771_17255.
  Urate <=> 5-Hydroxyisourate. Urate + Oxygen + H2O <=> 5-Hydroxyisourate + Hydrogen peroxide (R02106, EC 1.7.3.3). Catalysed by urate oxidase: pucL (NIBR502771_08300).
  5-Hydroxyisourate <=> 5-Hydroxy-2-oxo-4-ureido-2,5-dihydro-1H-imidazole-5-carboxylate. 5-Hydroxyisourate + H2O <=> 5-Hydroxy-2-oxo-4-ureido-2,5-dihydro-1H-imidazole-5-carboxylate (R06601, EC 3.5.2.17). Catalysed by 5-hydroxyisourate hydrolase: uraH (NIBR502771_07485).
  5-Hydroxy-2-oxo-4-ureido-2,5-dihydro-1H-imidazole-5-carboxylate <=> (S)-Allantoin. 5-Hydroxy-2-oxo-4-ureido-2,5-dihydro-1H-imidazole-5-carboxylate <=> (S)-Allantoin + CO2 (R06604, EC 4.1.1.97). Catalysed by 2-oxo-4-hydroxy-4-carboxy-5-ureidoimidazoline decarboxylase: uraD (NIBR502771_07490).
  (S)-Allantoin <=> Allantoate. (S)-Allantoin + H2O <=> Allantoate (R02425, EC 3.5.2.5). Catalysed by allantoinase: allB (NIBR502771_07540).
  Urea <=> HCO3- + Ammonia. Urea + 2 H2O <=> HCO3- + 2 Ammonia (R13420, EC 3.5.1.5). Catalysed by urease subunit alpha: ureC (NIBR502771_03665); urease subunit beta: NIBR502771_03670; urease subunit gamma: NIBR502771_03675.
  Ammonia <=> L-Glutamine. ATP + L-Glutamate + Ammonia <=> ADP + Orthophosphate + L-Glutamine (R00253, EC 6.3.1.2). Catalysed by glutamine synthetase: glnT (NIBR502771_07145), glnA (NIBR502771_17565), glnA (NIBR502771_17580).
  (S)-Ureidoglycine <=> (S)-Ureidoglycolate. (S)-Ureidoglycine + H2O <=> (S)-Ureidoglycolate + Ammonia (R05554, EC 3.5.3.26). Catalysed by (S)-ureidoglycine aminohydrolase: NIBR502771_08270.
  1,3,7-Trimethyluric acid <=> 3,6,8-Trimethylallantoin. 1,3,7-Trimethyluric acid + Oxygen + 2 H2O <=> 3,6,8-Trimethylallantoin + CO2 + Hydrogen peroxide (R07981, EC 1.7.3.3). Catalysed by urate oxidase: pucL.
  Acrylic acid <=> Acrylamide. Acrylic acid + Ammonia <=> Acrylamide + H2O (R05551, EC 3.5.1.4). Catalysed by amidase: NIBR502771_04095, NIBR502771_05030.
  O-Succinyl-L-homoserine + Hydrogen sulfide <=> L-Homocysteine + Succinate (R01288, EC 2.5.1.48, 2.5.1.-). Catalysed by cystathionine gamma-synthase: NIBR502771_01170, NIBR502771_10440; O-succinylhomoserine sulfhydrylase: NIBR502771_06855.
  Hydrogen sulfide <=> Polysulfide. n Hydrogen sulfide + n Quinone <=> Polysulfide + n Hydroquinone (R10152, EC 1.8.5.4). Catalysed by sulfide:quinone oxidoreductase: NIBR502771_09100.
  3-Oxoadipate <=> 2-Maleylacetate. 3-Oxoadipate + NAD+ <=> 2-Maleylacetate + NADH + H+ (R02988, EC 1.3.1.32). Catalysed by maleylacetate reductase: NIBR502771_15865.
  3-Oxoadipate <=> 2-Maleylacetate. 3-Oxoadipate + NADP+ <=> 2-Maleylacetate + NADPH + H+ (R02989, EC 1.3.1.32). Catalysed by maleylacetate reductase: NIBR502771_15865.
  3-Oxoadipate <=> 3-Oxoadipyl-CoA. Succinyl-CoA + 3-Oxoadipate <=> Succinate + 3-Oxoadipyl-CoA (R02990, EC 2.8.3.6). Catalysed by 3-oxoadipate CoA-transferase, alpha subunit: NIBR502771_05810; 3-oxoadipate CoA-transferase, beta subunit: NIBR502771_05815, NIBR502771_15815.
  Thiosulfate <=> Sulfite. Thiosulfate + Cyanide ion <=> Sulfite + Thiocyanate (R01931, EC 2.8.1.1). Catalysed by thiosulfate/3-mercaptopyruvate sulfurtransferase: NIBR502771_12485, NIBR502771_17185.
  Parapyruvate <=> Pyruvate. Parapyruvate <=> 2 Pyruvate (R00008, EC 4.1.3.17). Catalysed by 4-hydroxy-4-methyl-2-oxoglutarate aldolase: NIBR502771_03325, ligK (NIBR502771_05825).
  D-Glucose 1-phosphate <=> UDP-glucose. UTP + D-Glucose 1-phosphate <=> Diphosphate + UDP-glucose (R00289, EC 2.7.7.9). Catalysed by UTP--glucose-1-phosphate uridylyltransferase: galU (NIBR502771_09580), galU (NIBR502771_11390).
  UDP-glucose <=> UDP-glucuronate. UDP-glucose + H2O + 2 NAD+ <=> UDP-glucuronate + 2 NADH + 2 H+ (R00286, EC 1.1.1.22). Catalysed by UDPglucose 6-dehydrogenase: NIBR502771_20015.
  4-Carboxy-4-hydroxy-2-oxoadipate <=> Pyruvate + Oxaloacetate. 4-Carboxy-4-hydroxy-2-oxoadipate <=> Oxaloacetate + Pyruvate (R00350, EC 4.1.3.17). Catalysed by 4-hydroxy-4-methyl-2-oxoglutarate aldolase: NIBR502771_03325, ligK.
  O-Phospho-L-serine <=> L-Serine. O-Phospho-L-serine + H2O <=> L-Serine + Orthophosphate (R00582, EC 3.1.3.3). Catalysed by phosphoserine phosphatase: serB (NIBR502771_15125).
  Ethanol <=> Acetaldehyde. Ethanol + NADP+ <=> Acetaldehyde + NADPH + H+ (R00746, EC 1.1.1.2). Catalysed by alcohol dehydrogenase (NADP+): NIBR502771_08060, NIBR502771_12490.
  Ethanol <=> Acetaldehyde. Ethanol + NAD+ <=> Acetaldehyde + NADH + H+ (R00754, EC 1.1.1.1). Catalysed by alcohol dehydrogenase, propanol-preferring: NIBR502771_01460, NIBR502771_07920, adhP (NIBR502771_10325), NIBR502771_12350.
  D-Fructose 1-phosphate <=> Glycerone phosphate. D-Fructose 1-phosphate <=> Glycerone phosphate + D-Glyceraldehyde (R02568, EC 4.1.2.13). Catalysed by fructose-bisphosphate aldolase, class II: fbaA.
  alpha-D-Glucose <=> beta-D-Glucose (R01602, EC 5.1.3.3). Catalysed by aldose 1-epimerase: NIBR502771_13495, NIBR502771_15690, NIBR502771_19655.
  beta-D-Glucose <=> beta-D-Glucose 6-phosphate. ATP + beta-D-Glucose <=> ADP + beta-D-Glucose 6-phosphate (R01600, EC 2.7.1.2). Catalysed by glucokinase: NIBR502771_07705.
  beta-D-Glucose <=> beta-D-Glucose 6-phosphate. Polyphosphate + beta-D-Glucose <=> Polyphosphate + beta-D-Glucose 6-phosphate (R02187, EC 2.7.1.63). Catalysed by polyphosphate glucokinase: NIBR502771_17600.
  alpha-D-Glucose <=> alpha-D-Glucose 6-phosphate. ATP + alpha-D-Glucose <=> ADP + alpha-D-Glucose 6-phosphate (R01786, EC 2.7.1.2). Catalysed by glucokinase: NIBR502771_07705.
  alpha-D-Glucose <=> alpha-D-Glucose 6-phosphate. Polyphosphate + alpha-D-Glucose <=> Polyphosphate + alpha-D-Glucose 6-phosphate (R02189, EC 2.7.1.63). Catalysed by polyphosphate glucokinase: NIBR502771_17600.
  D-Glucose 1-phosphate <=> alpha-D-Glucose 6-phosphate (R00959, EC 5.4.2.2). Catalysed by phosphoglucomutase: NIBR502771_04160.
  myo-Inositol <=> 2,4,6/3,5-Pentahydroxycyclohexanone. myo-Inositol + NAD+ <=> 2,4,6/3,5-Pentahydroxycyclohexanone + NADH + H+ (R01183, EC 1.1.1.18). Catalysed by myo-inositol 2-dehydrogenase / D-chiro-inositol 1-dehydrogenase: NIBR502771_00510, NIBR502771_00520, NIBR502771_00530, NIBR502771_00575, NIBR502771_04225, iolG (NIBR502771_15830).
  2,4,6/3,5-Pentahydroxycyclohexanone <=> 3D-3,5/4-Trihydroxycyclohexane-1,2-dione. 2,4,6/3,5-Pentahydroxycyclohexanone <=> 3D-3,5/4-Trihydroxycyclohexane-1,2-dione + H2O (R02782, EC 4.2.1.44). Catalysed by inosose dehydratase: NIBR502771_00580.
  3D-3,5/4-Trihydroxycyclohexane-1,2-dione <=> 5-Deoxy-D-glucuronate. 3D-3,5/4-Trihydroxycyclohexane-1,2-dione + H2O <=> 5-Deoxy-D-glucuronate (R08603, EC 3.7.1.22). Catalysed by 3D-(3,5/4)-trihydroxycyclohexane-1,2-dione acylhydrolase (decyclizing): iolD (NIBR502771_00590).
  5-Deoxy-D-glucuronate <=> 2-Deoxy-5-keto-D-gluconic acid (R08503, EC 5.3.1.30). Catalysed by 5-deoxy-glucuronate isomerase: iolB (NIBR502771_00490).
  2-Deoxy-5-keto-D-gluconic acid <=> 2-Deoxy-5-keto-D-gluconic acid 6-phosphate. 2-Deoxy-5-keto-D-gluconic acid + ATP <=> 2-Deoxy-5-keto-D-gluconic acid 6-phosphate + ADP (R05661, EC 2.7.1.92). Catalysed by 5-dehydro-2-deoxygluconokinase: iolC (NIBR502771_00600).
  Benzoyl phosphate <=> Benzoate. Benzoyl phosphate + H2O <=> Benzoate + Orthophosphate (R01421, EC 3.6.1.7). Catalysed by acylphosphatase: NIBR502771_00290.
  D-Glucuronate <=> D-Fructuronate (R01482, EC 5.3.1.12). Catalysed by glucuronate isomerase: uxaC.
  Pyridoxine <=> Pyridoxal. Pyridoxine + NADP+ <=> Pyridoxal + NADPH + H+ (R01708, EC 1.1.1.65). Catalysed by pyridoxine 4-dehydrogenase: NIBR502771_06690.
  Pyridoxamine <=> Pyridoxal. Pyridoxamine + H2O + Oxygen <=> Pyridoxal + Ammonia + Hydrogen peroxide (R01710, EC 1.4.3.5). Catalysed by pyridoxamine 5'-phosphate oxidase: NIBR502771_18160.
  Pyridoxine <=> Pyridoxal. Pyridoxine + Oxygen <=> Pyridoxal + Hydrogen peroxide (R01711, EC 1.4.3.5). Catalysed by pyridoxamine 5'-phosphate oxidase: NIBR502771_18160.
  L-Homoserine <=> O-Phospho-L-homoserine. ATP + L-Homoserine <=> ADP + O-Phospho-L-homoserine (R01771, EC 2.7.1.39). Catalysed by homoserine kinase: NIBR502771_12560.
  O-Phospho-L-homoserine <=> L-Threonine. O-Phospho-L-homoserine + H2O <=> L-Threonine + Orthophosphate (R01466, EC 4.2.3.1). Catalysed by threonine synthase: NIBR502771_12555.
  L-Threonine <=> Glycine. L-Threonine <=> Glycine + Acetaldehyde (R00751, EC 4.1.2.48). Catalysed by threonine aldolase: NIBR502771_17240.
  L-Homoserine <=> L-Aspartate 4-semialdehyde. L-Homoserine + NAD+ <=> L-Aspartate 4-semialdehyde + NADH + H+ (R01773, EC 1.1.1.3). Catalysed by homoserine dehydrogenase: NIBR502771_04600, NIBR502771_12550.
  L-Homoserine <=> L-Aspartate 4-semialdehyde. L-Homoserine + NADP+ <=> L-Aspartate 4-semialdehyde + NADPH + H+ (R01775, EC 1.1.1.3). Catalysed by homoserine dehydrogenase: NIBR502771_04600, NIBR502771_12550.
  L-Homoserine <=> O-Succinyl-L-homoserine. Succinyl-CoA + L-Homoserine <=> CoA + O-Succinyl-L-homoserine (R01777, EC 2.3.1.46). Catalysed by homoserine O-acetyltransferase/O-succinyltransferase: NIBR502771_18975.
  L-Rhamnose <=> L-Rhamnulose (R02437, EC 5.3.1.14). Catalysed by L-rhamnose isomerase / sugar isomerase: rhaI (NIBR502771_08805).
  L-Rhamnulose <=> L-Rhamnulose 1-phosphate. ATP + L-Rhamnulose <=> ADP + L-Rhamnulose 1-phosphate (R03014, EC 2.7.1.5). Catalysed by rhamnulokinase: NIBR502771_08815.
  (S)-Lactate <=> Pyruvate. (S)-Lactate + NAD+ <=> Pyruvate + NADH + H+ (R00703, EC 1.1.1.27). Catalysed by L-lactate dehydrogenase: NIBR502771_06160.
  2-Dehydro-3-deoxy-L-rhamnonate <=> 2,4-Diketo-3-deoxy-L-fuconate. 2-Dehydro-3-deoxy-L-rhamnonate + NAD+ <=> 2,4-Diketo-3-deoxy-L-fuconate + NADH + H+ (R11339, EC 1.1.1.401). Catalysed by 2-dehydro-3-deoxy-L-rhamnonate dehydrogenase (NAD+): NIBR502771_02820.
  D-Mannonate <=> D-Fructuronate. D-Mannonate + NAD+ <=> D-Fructuronate + NADH + H+ (R02454, EC 1.1.1.57). Catalysed by fructuronate reductase: NIBR502771_01490.
  N-Succinyl-LL-2,6-diaminoheptanedioate <=> LL-2,6-Diaminoheptanedioate. N-Succinyl-LL-2,6-diaminoheptanedioate + H2O <=> Succinate + LL-2,6-Diaminoheptanedioate (R02734, EC 3.5.1.18). Catalysed by succinyl-diaminopimelate desuccinylase: NIBR502771_11620.
  LL-2,6-Diaminoheptanedioate <=> meso-2,6-Diaminoheptanedioate (R02735, EC 5.1.1.7). Catalysed by diaminopimelate epimerase: NIBR502771_18345.
  meso-2,6-Diaminoheptanedioate <=> L-Lysine. meso-2,6-Diaminoheptanedioate <=> L-Lysine + CO2 (R00451, EC 4.1.1.20). Catalysed by diaminopimelate decarboxylase: lysA (NIBR502771_12545).
  Vanillate <=> 3,4-Dihydroxybenzoate. Vanillate + Tetrahydrofolate <=> 3,4-Dihydroxybenzoate + 5-Methyltetrahydrofolate (R10136, EC 2.1.1.341). Catalysed by vanillate/3-O-methylgallate O-demethylase: NIBR502771_05695, NIBR502771_05725, NIBR502771_05730.
  D-Fructose <=> D-Fructose 1-phosphate. Protein N(pi)-phospho-L-histidine + D-Fructose <=> Protein histidine + D-Fructose 1-phosphate (R03232, EC 2.7.1.202). Catalysed by fructose PTS system EIIA component: NIBR502771_11350; fructose PTS system EIIBC or EIIC component: NIBR502771_03060.
  2-Carboxy-2,5-dihydro-5-oxofuran-2-acetate <=> 3-Carboxy-cis,cis-muconate (R03307, EC 5.5.1.2). Catalysed by 3-carboxy-cis,cis-muconate cycloisomerase: NIBR502771_05790.
  2-Carboxy-2,5-dihydro-5-oxofuran-2-acetate <=> 2-Oxo-2,3-dihydrofuran-5-acetate. 2-Carboxy-2,5-dihydro-5-oxofuran-2-acetate <=> 2-Oxo-2,3-dihydrofuran-5-acetate + CO2 (R03470, EC 4.1.1.44). Catalysed by 4-carboxymuconolactone decarboxylase: pcaC (NIBR502771_05800).
  D-Allose 6-phosphate <=> D-Allulose 6-phosphate (R09030, EC 5.3.1.6). Catalysed by ribose 5-phosphate isomerase B: NIBR502771_00640, NIBR502771_03585, NIBR502771_13595.
  3-Hydroxy-3-(4-methylpent-3-en-1-yl)glutaryl-CoA <=> 7-Methyl-3-oxo-6-octenoyl-CoA. 3-Hydroxy-3-(4-methylpent-3-en-1-yl)glutaryl-CoA <=> 7-Methyl-3-oxo-6-octenoyl-CoA + Acetate (R08090, EC 4.1.3.4). Catalysed by hydroxymethylglutaryl-CoA lyase: NIBR502771_02740.
  7-Methyl-3-oxo-6-octenoyl-CoA <=> 5-Methylhex-4-enoyl-CoA + Acetyl-CoA. 7-Methyl-3-oxo-6-octenoyl-CoA + CoA <=> 5-Methylhex-4-enoyl-CoA + Acetyl-CoA (R08091, EC 2.3.1.16). Catalysed by acetyl-CoA acyltransferase: NIBR502771_17255.
  (2E)-5-Methylhexa-2,4-dienoyl-CoA <=> 3-Hydroxy-5-methylhex-4-enoyl-CoA. (2E)-5-Methylhexa-2,4-dienoyl-CoA + H2O <=> 3-Hydroxy-5-methylhex-4-enoyl-CoA (R08093, EC 4.2.1.17). Catalysed by enoyl-CoA hydratase: NIBR502771_02490.
  5-Methyl-3-oxo-4-hexenoyl-CoA <=> 3-Methylcrotonyl-CoA. 5-Methyl-3-oxo-4-hexenoyl-CoA + CoA <=> 3-Methylcrotonyl-CoA + Acetyl-CoA (R08095, EC 2.3.1.16). Catalysed by acetyl-CoA acyltransferase: NIBR502771_17255.
  2-Chloromaleylacetate <=> 2-Maleylacetate. 2-Chloromaleylacetate + NADH <=> 2-Maleylacetate + NAD+ + Cl- (R05355, EC 1.3.1.32). Catalysed by maleylacetate reductase: NIBR502771_15865.
  O-Phospho-L-serine <=> 3-Phosphonooxypyruvate. O-Phospho-L-serine + 2-Oxoglutarate <=> 3-Phosphonooxypyruvate + L-Glutamate (R04173, EC 2.6.1.52). Catalysed by phosphoserine aminotransferase: NIBR502771_00790.
  2,3,4,5-Tetrahydrodipicolinate <=> (2S,4S)-4-Hydroxy-2,3,4,5-tetrahydrodipicolinate. 2,3,4,5-Tetrahydrodipicolinate + NAD+ + H2O <=> (2S,4S)-4-Hydroxy-2,3,4,5-tetrahydrodipicolinate + NADH + H+ (R04198, EC 1.17.1.8). Catalysed by 4-hydroxy-tetrahydrodipicolinate reductase: NIBR502771_18430.
  2,3,4,5-Tetrahydrodipicolinate <=> (2S,4S)-4-Hydroxy-2,3,4,5-tetrahydrodipicolinate. 2,3,4,5-Tetrahydrodipicolinate + NADP+ + H2O <=> (2S,4S)-4-Hydroxy-2,3,4,5-tetrahydrodipicolinate + NADPH + H+ (R04199, EC 1.17.1.8). Catalysed by 4-hydroxy-tetrahydrodipicolinate reductase: NIBR502771_18430.
  Protoanemonin <=> cis-Acetylacrylate. Protoanemonin + H2O <=> cis-Acetylacrylate (R05510, EC 3.1.1.45). Catalysed by carboxymethylenebutenolidase: NIBR502771_08960.
  2-Bromomaleylacetate <=> 2-Maleylacetate. 2-Bromomaleylacetate + NADH + H+ <=> 2-Maleylacetate + NAD+ + Bromide (R07781, EC 1.3.1.32). Catalysed by maleylacetate reductase: NIBR502771_15865.
  2,3,4,5-Tetrahydrodipicolinate <=> N-Succinyl-2-L-amino-6-oxoheptanedioate. Succinyl-CoA + 2,3,4,5-Tetrahydrodipicolinate + H2O <=> CoA + N-Succinyl-2-L-amino-6-oxoheptanedioate (R04365, EC 2.3.1.117). Catalysed by 2,3,4,5-tetrahydropyridine-2,6-dicarboxylate N-succinyltransferase: dapD (NIBR502771_11615).
  N-Succinyl-LL-2,6-diaminoheptanedioate <=> N-Succinyl-2-L-amino-6-oxoheptanedioate. N-Succinyl-LL-2,6-diaminoheptanedioate + 2-Oxoglutarate <=> N-Succinyl-2-L-amino-6-oxoheptanedioate + L-Glutamate (R04475, EC 2.6.1.17). Catalysed by acetylornithine/N-succinyldiaminopimelate aminotransferase: NIBR502771_18185; N-succinyldiaminopimelate aminotransferase: NIBR502771_13135.
  4-Carboxy-4-hydroxy-2-oxoadipate <=> (1E,3E)-4-Hydroxybuta-1,3-diene-1,2,4-tricarboxylate. 4-Carboxy-4-hydroxy-2-oxoadipate <=> (1E)-4-Oxobut-1-ene-1,2,4-tricarboxylate + H2O (R04478, EC 4.2.1.83). Catalysed by 4-oxalmesaconate hydratase: NIBR502771_05830.
  (1E,3E)-4-Hydroxybuta-1,3-diene-1,2,4-tricarboxylate <=> (1E)-4-Oxobut-1-ene-1,2,4-tricarboxylate. (1E)-4-Oxobut-1-ene-1,2,4-tricarboxylate <=> (1E,3E)-4-Hydroxybuta-1,3-diene-1,2,4-tricarboxylate (R07839, EC 5.3.2.8). Catalysed by 4-oxalomesaconate tautomerase: NIBR502771_05720.
  cis-4-Carboxymethylenebut-2-en-4-olide <=> 2-Maleylacetate. cis-4-Carboxymethylenebut-2-en-4-olide + H2O <=> 2-Maleylacetate (R03893, EC 3.1.1.45). Catalysed by carboxymethylenebutenolidase: NIBR502771_08960.
  3-Sulfocatechol <=> 2-Hydroxymuconate. 3-Sulfocatechol + Oxygen + H2O <=> 2-Hydroxymuconate + Sulfite (R07795, EC 1.13.11.2). Catalysed by catechol 2,3-dioxygenase: NIBR502771_04375; catechol 2,3-dioxygenase: NIBR502771_13230.
  Chloroacetic acid <=> Glycolate. Chloroacetic acid + H2O <=> Glycolate + Hydrochloric acid (R05287, EC 3.8.1.2). Catalysed by 2-haloacid dehalogenase: NIBR502771_09345.
  trans-3-Chloro-2-propene-1-ol <=> trans-3-Chloroallyl aldehyde. trans-3-Chloro-2-propene-1-ol + NAD+ <=> trans-3-Chloroallyl aldehyde + NADH + H+ (R05233, EC 1.1.1.1). Catalysed by alcohol dehydrogenase, propanol-preferring: NIBR502771_01460, NIBR502771_07920, adhP, NIBR502771_12350.
  cis-3-Chloro-2-propene-1-ol <=> cis-3-Chloroallyl aldehyde. cis-3-Chloro-2-propene-1-ol + NAD+ <=> cis-3-Chloroallyl aldehyde + NADH + H+ (R05234, EC 1.1.1.1). Catalysed by alcohol dehydrogenase, propanol-preferring: NIBR502771_01460, NIBR502771_07920, adhP, NIBR502771_12350.
  3-Vinylcatechol <=> 2-Hydroxy-6-oxoocta-2,4,7-trienoate. 3-Vinylcatechol + Oxygen <=> 2-Hydroxy-6-oxoocta-2,4,7-trienoate (R05404, EC 1.13.11.2). Catalysed by catechol 2,3-dioxygenase: NIBR502771_04375; catechol 2,3-dioxygenase: NIBR502771_13230.
  Benzoylacetyl-CoA <=> Benzoyl-CoA. Benzoylacetyl-CoA + CoA <=> Benzoyl-CoA + Acetyl-CoA (R05506, EC 2.3.1.16). Catalysed by acetyl-CoA acyltransferase: NIBR502771_17255.
  Phenylpropanoate <=> cis-3-(Carboxy-ethyl)-3,5-cyclo-hexadiene-1,2-diol. Phenylpropanoate + Oxygen + NADH + H+ <=> cis-3-(Carboxy-ethyl)-3,5-cyclo-hexadiene-1,2-diol + NAD+ (R06782, EC 1.14.12.19). Catalysed by 3-phenylpropionate/trans-cinnamate dioxygenase ferredoxin reductase component: NIBR502771_19315; 3-phenylpropionate/trans-cinnamate dioxygenase ferredoxin component: NIBR502771_15225.
  4-Chlorocatechol <=> 3-Chloro-cis,cis-muconate. 4-Chlorocatechol + Oxygen <=> 3-Chloro-cis,cis-muconate (R04258, EC 1.13.11.1). Catalysed by catechol 1,2-dioxygenase: catA.
  4-Chlorocatechol <=> 5-Chloro-2-hydroxymuconic semialdehyde. 4-Chlorocatechol + Oxygen <=> 5-Chloro-2-hydroxymuconic semialdehyde (R05406, EC 1.13.11.2). Catalysed by catechol 2,3-dioxygenase: NIBR502771_04375; catechol 2,3-dioxygenase: NIBR502771_13230.
  cis-2-Chloro-4-carboxymethylenebut-2-en-1,4-olide <=> 2-Chloromaleylacetate. cis-2-Chloro-4-carboxymethylenebut-2-en-1,4-olide + H2O <=> 2-Chloromaleylacetate (R05511, EC 3.1.1.45). Catalysed by carboxymethylenebutenolidase: NIBR502771_08960.
  trans-4-Carboxymethylenebut-2-en-4-olide <=> 2-Maleylacetate. trans-4-Carboxymethylenebut-2-en-4-olide + H2O <=> 2-Maleylacetate (R06838, EC 3.1.1.45). Catalysed by carboxymethylenebutenolidase: NIBR502771_08960.
  Urea-1-carboxylate <=> CO2. Urea-1-carboxylate + H2O <=> 2 CO2 + 2 Ammonia (R00005, EC 3.5.1.54). Catalysed by allophanate hydrolase: atzF (NIBR502771_03895).
  D-Mannonate <=> 2-Dehydro-3-deoxy-D-gluconate. D-Mannonate <=> 2-Dehydro-3-deoxy-D-gluconate + H2O (R05606, EC 4.2.1.8). Catalysed by mannonate dehydratase: NIBR502771_01485.
  Ferulate <=> Feruloyl-CoA. Ferulate + CoA + ATP <=> Feruloyl-CoA + Products of ATP breakdown (R05744, EC 6.2.1.34). Catalysed by trans-feruloyl-CoA synthase: menE (NIBR502771_03395).
  2,5-Dichloro-carboxymethylenebut-2-en-4-olide <=> 2,5-Dichloro-4-oxohex-2-enedioate. 2,5-Dichloro-carboxymethylenebut-2-en-4-olide + H2O <=> 2,5-Dichloro-4-oxohex-2-enedioate (R06835, EC 3.1.1.45). Catalysed by carboxymethylenebutenolidase: NIBR502771_08960.
  2,5-Dichloro-4-oxohex-2-enedioate <=> 2-Chloro-3-oxoadipate. 2,5-Dichloro-4-oxohex-2-enedioate + 2 NADH + 2 H+ <=> 2-Chloro-3-oxoadipate + Hydrochloric acid + 2 NAD+ (R06848, EC 1.3.1.32). Catalysed by maleylacetate reductase: NIBR502771_15865.
  1-Hydroxymethylnaphthalene <=> 1-Naphthaldehyde. 1-Hydroxymethylnaphthalene + NAD+ <=> 1-Naphthaldehyde + NADH + H+ (R06917, EC 1.1.1.1). Catalysed by alcohol dehydrogenase, propanol-preferring: NIBR502771_01460, NIBR502771_07920, adhP, NIBR502771_12350.
  (2-Naphthyl)methanol <=> 2-Naphthaldehyde. (2-Naphthyl)methanol + NAD+ <=> 2-Naphthaldehyde + NADH + H+ (R06927, EC 1.1.1.1). Catalysed by alcohol dehydrogenase, propanol-preferring: NIBR502771_01460, NIBR502771_07920, adhP, NIBR502771_12350.
  2-Phenylacetamide <=> Phenylacetic acid. 2-Phenylacetamide + H2O <=> Phenylacetic acid + Ammonia (R02540, EC 3.5.1.4). Catalysed by amidase: NIBR502771_04095, NIBR502771_05030.
  Benzamide <=> Benzoate. Benzamide + H2O <=> Benzoate + Ammonia (R05590, EC 3.5.1.4). Catalysed by amidase: NIBR502771_04095, NIBR502771_05030.
  Trinitrotoluene <=> 4-Hydroxylamino-2,6-dinitrotoluene. Trinitrotoluene + 2 NADPH + 2 H+ <=> 4-Hydroxylamino-2,6-dinitrotoluene + 2 NADP+ + H2O (R08014, EC 1.-.-.-). Catalysed by N-ethylmaleimide reductase: NIBR502771_00355.
  Trinitrotoluene <=> 4-Hydroxylamino-2,6-dinitrotoluene. Trinitrotoluene + 2 NADH + 2 H+ <=> 4-Hydroxylamino-2,6-dinitrotoluene + 2 NAD+ + H2O (R08017, EC 1.-.-.-). Catalysed by N-ethylmaleimide reductase: NIBR502771_00355.
  Trinitrotoluene <=> 2-Hydroxylamino-4,6-dinitrotoluene. Trinitrotoluene + 2 NADH + 2 H+ <=> 2-Hydroxylamino-4,6-dinitrotoluene + 2 NAD+ + H2O (R08042, EC 1.-.-.-). Catalysed by N-ethylmaleimide reductase: NIBR502771_00355.
  Links (R)-(+)-Citronellal and Citronellate. (R)-(+)-Citronellal + NAD+ + H2O <=> Citronellate + NADH + H+ (R08087, EC 1.2.1.-). Catalysed by citronellol/citronellal dehydrogenase: NIBR502771_19160.
  Links (S)-(-)-Citronellal and Citronellate. (S)-(-)-Citronellal + NAD+ + H2O <=> Citronellate + NADH + H+ (R08096, EC 1.2.1.-). Catalysed by citronellol/citronellal dehydrogenase: NIBR502771_19160.
  2-Fluorobenzoate <=> 2-Fluorocyclohexadiene-cis,cis-1,2-diol-1-carboxylate. 2-Fluorobenzoate + NADH + H+ + Oxygen <=> 2-Fluorocyclohexadiene-cis,cis-1,2-diol-1-carboxylate + NAD+ (R08100, EC 1.14.12.10). Catalysed by benzoate/toluate 1,2-dioxygenase subunit alpha: benA; benzoate/toluate 1,2-dioxygenase subunit beta: benB; benzoate/toluate 1,2-dioxygenase reductase component: NIBR502771_06635.
  2-Fluorobenzoate <=> 6-Fluorocyclohexadiene-cis,cis-1,2-diol-1-carboxylate. 2-Fluorobenzoate + NADH + H+ + Oxygen <=> 6-Fluorocyclohexadiene-cis,cis-1,2-diol-1-carboxylate + NAD+ (R08101, EC 1.14.12.10). Catalysed by benzoate/toluate 1,2-dioxygenase subunit alpha: benA; benzoate/toluate 1,2-dioxygenase subunit beta: benB; benzoate/toluate 1,2-dioxygenase reductase component: NIBR502771_06635.
  3-Fluorocatechol <=> 2-Fluoro-cis,cis-muconate. 3-Fluorocatechol + Oxygen <=> 2-Fluoro-cis,cis-muconate (R08114, EC 1.13.11.1). Catalysed by catechol 1,2-dioxygenase: catA.
  5-Fluoromuconolactone <=> 2-Maleylacetate. 5-Fluoromuconolactone + H2O <=> 2-Maleylacetate + Hydrofluoric acid (R08120, EC 3.1.1.45). Catalysed by carboxymethylenebutenolidase: NIBR502771_08960.
  4-Fluorocatechol <=> 3-Fluoro-cis,cis-muconate. 4-Fluorocatechol + Oxygen <=> 3-Fluoro-cis,cis-muconate (R08115, EC 1.13.11.1). Catalysed by catechol 1,2-dioxygenase: catA.
  4-Fluoromuconolactone <=> 2-Maleylacetate. 4-Fluoromuconolactone + H2O <=> 2-Maleylacetate + Hydrofluoric acid (R08121, EC 3.1.1.45). Catalysed by carboxymethylenebutenolidase: NIBR502771_08960.
  3-Fluorobenzoate <=> 3-Fluorocyclohexadiene-cis,cis-1,2-diol-1-carboxylate. 3-Fluorobenzoate + NADH + Oxygen + H+ <=> 3-Fluorocyclohexadiene-cis,cis-1,2-diol-1-carboxylate + NAD+ (R08108, EC 1.14.12.10). Catalysed by benzoate/toluate 1,2-dioxygenase subunit alpha: benA; benzoate/toluate 1,2-dioxygenase subunit beta: benB; benzoate/toluate 1,2-dioxygenase reductase component: NIBR502771_06635.
  3-Fluorocyclohexadiene-cis,cis-1,2-diol-1-carboxylate <=> 3-Fluorocatechol. 3-Fluorocyclohexadiene-cis,cis-1,2-diol-1-carboxylate + NAD+ <=> 3-Fluorocatechol + NADH + CO2 + H+ (R08111, EC 1.3.1.25). Catalysed by dihydroxycyclohexadiene carboxylate dehydrogenase: NIBR502771_06640.
  3-Fluorobenzoate <=> 5-Fluorocyclohexadiene-cis,cis-1,2-diol-1-carboxylate. 3-Fluorobenzoate + NADH + H+ + Oxygen <=> 5-Fluorocyclohexadiene-cis,cis-1,2-diol-1-carboxylate + NAD+ (R08109, EC 1.14.12.10). Catalysed by benzoate/toluate 1,2-dioxygenase subunit alpha: benA; benzoate/toluate 1,2-dioxygenase subunit beta: benB; benzoate/toluate 1,2-dioxygenase reductase component: NIBR502771_06635.
  5-Fluorocyclohexadiene-cis,cis-1,2-diol-1-carboxylate <=> 4-Fluorocatechol. 5-Fluorocyclohexadiene-cis,cis-1,2-diol-1-carboxylate + NAD+ <=> 4-Fluorocatechol + NADH + CO2 + H+ (R08112, EC 1.3.1.25). Catalysed by dihydroxycyclohexadiene carboxylate dehydrogenase: NIBR502771_06640.
  4-Fluorobenzoate <=> 4-Fluorocyclohexadiene-cis,cis-1,2-diol-1-carboxylate. 4-Fluorobenzoate + NADH + H+ + Oxygen <=> 4-Fluorocyclohexadiene-cis,cis-1,2-diol-1-carboxylate + NAD+ (R08110, EC 1.14.12.10). Catalysed by benzoate/toluate 1,2-dioxygenase subunit alpha: benA; benzoate/toluate 1,2-dioxygenase subunit beta: benB; benzoate/toluate 1,2-dioxygenase reductase component: NIBR502771_06635.
  4-Fluorocyclohexadiene-cis,cis-1,2-diol-1-carboxylate <=> 4-Fluorocatechol. 4-Fluorocyclohexadiene-cis,cis-1,2-diol-1-carboxylate + NAD+ <=> 4-Fluorocatechol + NADH + CO2 + H+ (R08113, EC 1.3.1.25). Catalysed by dihydroxycyclohexadiene carboxylate dehydrogenase: NIBR502771_06640.
  Tetrachlorocatechol <=> Tetrachloro-cis,cis-muconate. Tetrachlorocatechol + Oxygen <=> Tetrachloro-cis,cis-muconate (R09134, EC 1.13.11.1). Catalysed by catechol 1,2-dioxygenase: catA.
  2,3,5-Trichlorodienelactone <=> 2,3,5-Trichloromaleylacetate. 2,3,5-Trichlorodienelactone + H2O <=> 2,3,5-Trichloromaleylacetate (R09136, EC 3.1.1.45). Catalysed by carboxymethylenebutenolidase: NIBR502771_08960.
  2,3,5-Trichloromaleylacetate <=> 2,4-Dichloro-3-oxoadipate. 2,3,5-Trichloromaleylacetate + 2 NADH + 2 H+ <=> 2,4-Dichloro-3-oxoadipate + 2 NAD+ + Hydrochloric acid (R09137, EC 1.3.1.32). Catalysed by maleylacetate reductase: NIBR502771_15865.
  2,3,5-Trichloromaleylacetate <=> 2,4-Dichloro-3-oxoadipate. 2,3,5-Trichloromaleylacetate + 2 NADPH + 2 H+ <=> 2,4-Dichloro-3-oxoadipate + 2 NADP+ + Hydrochloric acid (R09138, EC 1.3.1.32). Catalysed by maleylacetate reductase: NIBR502771_15865.
  3-Chloro-2-methyldienelactone <=> 3-Chloro-2-methylmaleylacetate. 3-Chloro-2-methyldienelactone + H2O <=> 3-Chloro-2-methylmaleylacetate (R09220, EC 3.1.1.45). Catalysed by carboxymethylenebutenolidase: NIBR502771_08960.
  2-Chloro-5-methyl-cis-dienelactone <=> 2-Chloro-5-methylmaleylacetate. 2-Chloro-5-methyl-cis-dienelactone + H2O <=> 2-Chloro-5-methylmaleylacetate (R09222, EC 3.1.1.45). Catalysed by carboxymethylenebutenolidase: NIBR502771_08960.
  2-Chloro-5-methylmaleylacetate <=> 5-Methylmaleylacetate. 2-Chloro-5-methylmaleylacetate + NADH + H+ <=> 5-Methylmaleylacetate + NAD+ + Hydrochloric acid (R09223, EC 1.3.1.32). Catalysed by maleylacetate reductase: NIBR502771_15865.
  5-Methylmaleylacetate <=> 2-Methyl-3-oxoadipate. 5-Methylmaleylacetate + NADH + H+ <=> 2-Methyl-3-oxoadipate + NAD+ (R09224, EC 1.3.1.32). Catalysed by maleylacetate reductase: NIBR502771_15865.
  3-O-Methylgallate <=> Gallate. 3-O-Methylgallate + Tetrahydrofolate <=> Gallate + 5-Methyltetrahydrofolate (R09271, EC 2.1.1.341). Catalysed by vanillate/3-O-methylgallate O-demethylase: NIBR502771_05695, NIBR502771_05725, NIBR502771_05730.
  1D-chiro-Inositol <=> 1-Keto-D-chiro-inositol. 1D-chiro-Inositol + NAD+ <=> 1-Keto-D-chiro-inositol + NADH + H+ (R09951, EC 1.1.1.369). Catalysed by myo-inositol 2-dehydrogenase / D-chiro-inositol 1-dehydrogenase: NIBR502771_00510, NIBR502771_00520, NIBR502771_00530, NIBR502771_00575, NIBR502771_04225, iolG.
  Links beta-Citronellol and (R)-(+)-Citronellal. beta-Citronellol + NAD+ <=> (R)-(+)-Citronellal + NADH + H+ (R10125, EC 1.1.1.-). Catalysed by citronellol/citronellal dehydrogenase: NIBR502771_19160.
  Links (-)-Citronellol and (S)-(-)-Citronellal. (-)-Citronellol + NAD+ <=> (S)-(-)-Citronellal + NADH + H+ (R10126, EC 1.1.1.-). Catalysed by citronellol/citronellal dehydrogenase: NIBR502771_19160.
  3,3'-Bipyridine-2,2',5,5',6,6'-hexol <=> Blue pigment. 3,3'-Bipyridine-2,2',5,5',6,6'-hexol + NAD+ <=> Blue pigment + NADH + H+ (R10131, EC 1.1.1.328). Catalysed by nicotine blue oxidoreductase: NIBR502771_08360.
  3,3'-Bipyridine-2,2',5,5',6,6'-hexol <=> Blue pigment. 3,3'-Bipyridine-2,2',5,5',6,6'-hexol + NADP+ <=> Blue pigment + NADPH + H+ (R10132, EC 1.1.1.328). Catalysed by nicotine blue oxidoreductase: NIBR502771_08360.
  Methanesulfonic acid <=> Sulfite. Methanesulfonic acid + Reduced FMN + Oxygen <=> FMN + Sulfite + H2O + Formaldehyde (R10206, EC 1.14.14.34, 1.14.14.5). Catalysed by FMN reductase: NIBR502771_05555.
  3,24-Dioxocholest-4-en-26-oyl-CoA <=> 3-Oxochol-4-en-24-oyl-CoA. 3,24-Dioxocholest-4-en-26-oyl-CoA + CoA <=> 3-Oxochol-4-en-24-oyl-CoA + Propanoyl-CoA (R13467, EC 2.3.1.16). Catalysed by acetyl-CoA acyltransferase: NIBR502771_17255.
  3,22-Dioxochol-4-en-24-oyl-CoA <=> 3-Oxopregnene-20-carboxyl-CoA. 3,22-Dioxochol-4-en-24-oyl-CoA + CoA <=> 3-Oxopregnene-20-carboxyl-CoA + Acetyl-CoA (R13471, EC 2.3.1.16). Catalysed by acetyl-CoA acyltransferase: NIBR502771_17255.
  3-[(3aS,4S,5R,7aS)-5-Hydroxy-7a-methyl-1-oxooctahydro-1H-inden-4-yl]-3-oxopropanoyl-CoA <=> (3aS,4S,5R,7aS)-5-Hydroxy-7a-methyl-1-oxooctahydro-1H-indene-4-carboxyl-CoA + Acetyl-CoA. 3-[(3aS,4S,5R,7aS)-5-Hydroxy-7a-methyl-1-oxooctahydro-1H-inden-4-yl]-3-oxopropanoyl-CoA + CoA <=> (3aS,4S,5R,7aS)-5-Hydroxy-7a-methyl-1-oxooctahydro-1H-indene-4-carboxyl-CoA + Acetyl-CoA (R13479, EC 2.3.1.16). Catalysed by acetyl-CoA acyltransferase: NIBR502771_17255.
  9-Carboxy-6-methyl-3,7-dioxononanoyl-CoA <=> 7-Carboxy-4-methyl-5-oxoheptanoyl-CoA. 9-Carboxy-6-methyl-3,7-dioxononanoyl-CoA + CoA <=> 7-Carboxy-4-methyl-5-oxoheptanoyl-CoA + Acetyl-CoA (R13483, EC 2.3.1.16). Catalysed by acetyl-CoA acyltransferase: NIBR502771_17255.
  Guanidine <=> Carboxyguanidine. ATP + Guanidine + HCO3- <=> ADP + Orthophosphate + Carboxyguanidine (R13626, EC 6.3.4.26). Catalysed by urea/guanidine carboxylase: uca (NIBR502771_03900).
  Carboxyguanidine <=> Urea-1-carboxylate. Carboxyguanidine + H2O <=> Urea-1-carboxylate + Ammonia (R13628, EC 3.5.1.140). Catalysed by carboxyguanidine deiminase: NIBR502771_03910; carboxyguanidine deiminase: NIBR502771_03905.

[Other genes on the map]
  sfnG (NIBR502771_02345): dimethyl sulfone monooxygenase SfnG [K17228; EC 1.14.14.35]
  NIBR502771_15685: theronine dehydrogenase [K22969; EC 1.1.1.47]

[Modules complete in this genome]
  Pentose phosphate pathway (Pentose phosphate cycle) (M00004)
  Pentose phosphate pathway, oxidative phase, glucose-6P => ribulose-5P (M00006)
  Pentose phosphate pathway, non-oxidative phase, fructose-6P => ribose-5P (M00007)
  Dissimilatory nitrate reduction, nitrate => ammonia (M00530)
  Benzoate degradation, benzoate => catechol / methylbenzoate => methylcatechol (M00551)
  Phosphate acetyltransferase-acetate kinase pathway, acetyl-CoA => acetate (M00579)
  Methylcitrate cycle (M00982)
